One subsystem of Pseudomonas_putida_KT2440_SEED_model (auz107/DS_Lab), a genome-scale metabolic model of Pseudomonas putida KT2440: 7 reactions and 6 genes.
The model file names no subsystems; reactions are grouped by the subsystem or pathway that their identifiers have in BiGG, VMH, KEGG or MetaCyc, so a group may be only a fragment of its pathway.

reaction | equation | compartment | EC | gene rule | PMID
O-Phospho-4-hydroxy-L-threonine phospho-lyase (adding water) | H2O + 4-(Phosphonooxy)-threonine -> Phosphate + H+ + 4-Hydroxy-L-threonine | cytosol | 4.2.3.1 | peg.1459 | -
D-erythrose 4-phosphate:NAD+ oxidoreductase | H2O + NAD + D-Erythrose4-phosphate <-> NADH + 2 H+ + 4-Phosphoerythronate | cytosol | 1.2.1.72 | peg.4897 | -
4-phospho-D-erythronate:NAD+ 2-oxidoreductase | NAD + 4-Phosphoerythronate <-> NADH + H+ + 2-Oxo-3-hydroxy-4-phosphobutanoate | cytosol | 1.1.1.290 | peg.2096 | -
O-Phospho-4-hydroxy-L-threonine:2-oxoglutarate aminotransferase | 2-Oxoglutarate + 4-(Phosphonooxy)-threonine <-> L-Glutamate + 2-Oxo-3-hydroxy-4-phosphobutanoate | cytosol | 2.6.1.52 | peg.1754 | -
Pyridoxine 5-phosphate:oxygen oxidoreductase (deaminating) | O2 + Pyridoxine phosphate -> Pyridoxal phosphate + H2O2 | cytosol | 1.4.3.5 | peg.1120 | -
pyridoxal-5'-phosphate phosphohydrolase | H2O + Pyridoxal phosphate -> Phosphate + H+ + Pyridoxal | cytosol | 3.1.3.74 | peg.5288 | -
pyridoxine-5'-phosphate phosphohydrolase | H2O + Pyridoxine phosphate -> Phosphate + H+ + Pyridoxol | cytosol | 3.1.3.74 | peg.5288 | -

Genes: peg.1459, peg.4897, peg.1754, peg.1120, peg.5288, peg.2096

Subsystem: Vitamin B6 metabolism